KG1 (YunliEricHsieh/IMIC): Arginine and proline metabolism
Organism: an organism or community that the file does not name
22 reactions and 22 genes.
The model file names no subsystems; reactions are grouped by the subsystem or pathway that their identifiers have in BiGG, VMH, KEGG or MetaCyc, so a group may be only a fragment of its pathway.

1. N2-Acetyl-L-ornithine:2-oxoglutarate aminotransferase, EC 2.6.1.11
   2-Oxoglutarate + N-Acetylornithine ⇌ L-Glutamate + 2-Acetamido-5-oxopentanoate  (cytosol)
   Genes: gene-HLX43_09615

2. ATP:L-glutamate 5-phosphotransferase, EC 2.7.2.11
   ATP + L-Glutamate → ADP + L-Glutamyl 5-phosphate  (cytosol)
   Genes: gene-HLX43_01900

3. L-glutamate-5-semialdehyde:NADP+ 5-oxidoreductase (phosphorylating), EC 1.2.1.41
   NADPH + H+ + L-Glutamyl 5-phosphate → NADP + Phosphate + L-Glutamate5-semialdehyde  (cytosol)
   Genes: gene-HLX43_01895

4. L-glutamate 5-semialdehyde dehydratase (spontaneous)
   L-Glutamate5-semialdehyde → H2O + H+ + 1-Pyrroline-5-carboxylate  (cytosol)

5. L-Proline:NADP+ 5-oxidoreductase, EC 1.5.1.2
   NADP + L-Proline ⇌ NADPH + 2 H+ + 1-Pyrroline-5-carboxylate  (cytosol)
   Genes: gene-HLX43_08330

6. L-Proline:NAD+ 5-oxidoreductase, EC 1.5.1.2
   NAD + L-Proline ⇌ NADH + 2 H+ + 1-Pyrroline-5-carboxylate  (cytosol)
   Genes: gene-HLX43_08330

7. Acetyl-CoA:L-glutamate N-acetyltransferase, EC 2.3.1.1
   Acetyl-CoA + L-Glutamate → CoA + H+ + N-Acetyl-L-glutamate  (cytosol)
   Genes: gene-HLX43_09930 or (gene-HLX43_03025 and gene-HLX43_02065)

8. N2-Acetyl-L-ornithine:L-glutamate N-acetyltransferase, EC 2.3.1.35
   L-Glutamate + N-Acetylornithine ⇌ Ornithine + N-Acetyl-L-glutamate  (cytosol)
   Genes: gene-HLX43_09930

9. L-ornithine ammonia-lyase (cyclizing; L-proline-forming), EC 4.3.1.12
   Ornithine → NH3 + L-Proline  (cytosol)
   Genes: gene-HLX43_07325

10. N2-Acetyl-L-ornithine amidohydrolase, EC 3.5.1.14, 3.5.1.16
   H2O + N-Acetylornithine ⇌ Acetate + Ornithine  (cytosol)
   Genes: gene-HLX43_06765

11. N-acetyl-L-citrulline amidohydrolase, EC 3.5.1.16
   H2O + N-Acetyl-L-citrulline ⇌ Acetate + Citrulline  (cytosol)
   Genes: gene-HLX43_06765

12. Carbamoyl-phosphate:L-ornithine carbamoyltransferase, EC 2.1.3.3
   Ornithine + Carbamoylphosphate → Phosphate + H+ + Citrulline  (cytosol)
   Genes: gene-HLX43_09600

13. ATP:N-acetyl-L-glutamate 5-phosphotransferase, EC 2.7.2.8
   ATP + N-Acetyl-L-glutamate ⇌ ADP + n-acetylglutamyl-phosphate  (cytosol)
   Genes: gene-HLX43_09620

14. N-acetyl-L-glutamate-5-semialdehyde:NADP+ 5-oxidoreductase (phosphrylating), EC 1.2.1.38
   NADPH + H+ + n-acetylglutamyl-phosphate → NADP + Phosphate + 2-Acetamido-5-oxopentanoate  (cytosol)
   Genes: gene-HLX43_09925

15. L-arginine carboxy-lyase (agmatine-forming), EC 4.1.1.19
   L-Arginine + H+ → CO2 + Agmatine  (cytosol)
   Genes: gene-HLX43_04750

16. Agmatine amidinohydrolase, EC 3.5.3.11
   H2O + Agmatine → Urea + Putrescine  (cytosol)
   Genes: gene-HLX43_02345

17. carboxyspermidine:NADP+ oxidoreductase, EC 1.5.1.-, 1.5.1.43
   NADPH + H+ + Putrescine + L-Aspartate4-semialdehyde ⇌ H2O + NADP + (2S)-2-amino-5-[(3-aminopropyl)amino]pentanoate  (cytosol)
   Genes: gene-HLX43_03365

18. carboxyspermidine carboxy-lyase (spermidine-forming), EC 4.1.1.96, 4.1.1.-
   H+ + (2S)-2-amino-5-[(3-aminopropyl)amino]pentanoate → CO2 + Spermidine  (cytosol)
   Genes: gene-HLX43_03360

19. L-Arginine amidinohydrolase, EC 3.5.3.1
   H2O + L-Arginine → Ornithine + Urea  (cytosol)
   Genes: gene-HLX43_09295 and gene-HLX43_04520

20. 4-Aminobutyraldehyde:NAD+ oxidoreductase, EC 1.2.1.3
   H2O + NADP + 4-Aminobutanal → NADPH + 2 H+ + GABA  (cytosol)
   Genes: gene-HLX43_05895 and gene-HLX43_00435

21. 4-aminobutanal:NAD+ 1-oxidoreductase, EC 1.2.1.-, 1.2.1.19, 1.2.1.3
   H2O + NAD + 4-Aminobutanal → NADH + 2 H+ + GABA  (cytosol)
   Genes: gene-HLX43_00435 and gene-HLX43_05895

22. Urea-1-carboxylate amidohydrolase, EC 3.5.1.54
   H2O + 3 H+ + Allophanate → 2 CO2 + 2 NH3  (cytosol)
   Genes: gene-HLX43_02595 and gene-HLX43_02600